Cardiolipin Biosynthesis CL(a-15:0/17:0/25:0/25:0) (PW226209)

Organism: Homo sapiens
Category: Metabolic

Summary
Cardiolipin (CL) is an important component of the inner mitochondrial membrane where it constitutes about 20% of the total lipid composition. It is essential for the optimal function of numerous enzymes that are involved in mitochondrial energy metabolism (Wikipedia). Cardiolipin biosynthesis occurs mainly in the mitochondria, but there also exists an alternative synthesis route for CDP-diacylglycerol that takes place in the endoplasmic reticulum. This second route may supplement this pathway. All membrane-localized enzymes are coloured dark green in the image. First, dihydroxyacetone phosphate (or glycerone phosphate) from glycolysis is used by the cytosolic enzyme glycerol-3-phosphate dehydrogenase [NAD(+)] to synthesize sn-glycerol 3-phosphate. Second, the mitochondrial outer membrane enzyme glycerol-3-phosphate acyltransferase esterifies an acyl-group to the sn-1 position of sn-glycerol 3-phosphate to form 1-acyl-sn-glycerol 3-phosphate (lysophosphatidic acid or LPA). Third, the enzyme 1-acyl-sn-glycerol-3-phosphate acyltransferase converts LPA into phosphatidic acid (PA or 1,2-diacyl-sn-glycerol 3-phosphate) by esterifying an acyl-group to the sn-2 position of the glycerol backbone. PA is then transferred to the inner mitochondrial membrane to continue cardiolipin synthesis. Fourth, magnesium-dependent phosphatidate cytidylyltransferase catalyzes the conversion of PA into CDP-diacylglycerol. Fifth, CDP-diacylglycerol--glycerol-3-phosphate 3-phosphatidyltransferase synthesizes phosphatidylglycerophosphate (PGP). Sixth, phosphatidylglycerophosphatase and protein-tyrosine phosphatase dephosphorylates PGP to form phosphatidylglycerol (PG). Last, cardiolipin synthase catalyzes the synthesis of cardiolipin by transferring a phosphatidyl group from a second CDP-diacylglycerol to PG. It requires a divalent metal cation cofactor.

Reactions among these elements
1. Dihydroxyacetone phosphate + NADH => Glycerol 3-phosphate + NAD; enzyme: Glycerol-3-phosphate dehydrogenase [NAD(+)], cytoplasmic (GPD1)

Proteins
Glycerol-3-phosphate dehydrogenase [NAD(+)], cytoplasmic (GPD1, P21695); 1-Acyl-sn-glycerol-3-phosphate acyltransferase epsilon (AGPAT5, Q9NUQ2); Phosphatidate cytidylyltransferase 2 (CDS2, O95674); CDP-diacylglycerol--glycerol-3-phosphate 3-phosphatidyltransferase, mitochondrial (PGS1, Q32NB8); Phosphatidylglycerophosphatase and protein-tyrosine phosphatase 1 (PTPMT1, Q8WUK0); Cardiolipin synthase (CRLS1, Q9UJA2); Glycerol-3-phosphate acyltransferase

Genes in the diagram
GPAM

Metabolites
Anteisopentadecanoyl-CoA; CDP-DG(25:0/25:0); Coenzyme A; Cytidine monophosphate; Cytidine triphosphate; Dihydroxyacetone phosphate; Glycerol 3-phosphate; Heptadecanoyl-CoA; Hydrogen Ion; NAD; NADH; PG(16:0/16:0); Phosphate; Pyrophosphate; Water

References
PMID 16678169, PMID 21173190, PMID 22409430, PMID 18238778